Cardiolipin Biosynthesis CL(18:0/18:2(9Z,12Z)/18:4(6Z,9Z,12Z,15Z)/18:0) (SMP0290076)

Organism: Mus musculus
Category: Metabolite Pathway / Metabolic

Summary:
Cardiolipin (CL) is an important component of the inner mitochondrial membrane where it constitutes about 20% of the total lipid composition. It is essential for the optimal function of numerous enzymes that are involved in mitochondrial energy metabolism (Wikipedia). Cardiolipin biosynthesis occurs mainly in the mitochondria, but there also exists an alternative synthesis route for CDP-diacylglycerol that takes place in the endoplasmic reticulum. This second route may supplement this pathway. All membrane-localized enzymes are coloured dark green in the image. First, dihydroxyacetone phosphate (or glycerone phosphate) from glycolysis is used by the cytosolic enzyme glycerol-3-phosphate dehydrogenase [NAD(+)] to synthesize sn-glycerol 3-phosphate. Second, the mitochondrial outer membrane enzyme glycerol-3-phosphate acyltransferase esterifies an acyl-group to the sn-1 position of sn-glycerol 3-phosphate to form 1-acyl-sn-glycerol 3-phosphate (lysophosphatidic acid or LPA). Third, the enzyme 1-acyl-sn-glycerol-3-phosphate acyltransferase converts LPA into phosphatidic acid (PA or 1,2-diacyl-sn-glycerol 3-phosphate) by esterifying an acyl-group to the sn-2 position of the glycerol backbone. PA is then transferred to the inner mitochondrial membrane to continue cardiolipin synthesis. Fourth, magnesium-dependent phosphatidate cytidylyltransferase catalyzes the conversion of PA into CDP-diacylglycerol. Fifth, CDP-diacylglycerol--glycerol-3-phosphate 3-phosphatidyltransferase synthesizes phosphatidylglycerophosphate (PGP). Sixth, phosphatidylglycerophosphatase and protein-tyrosine phosphatase dephosphorylates PGP to form phosphatidylglycerol (PG). Last, cardiolipin synthase catalyzes the synthesis of cardiolipin by transferring a phosphatidyl group from a second CDP-diacylglycerol to PG. It requires a divalent metal cation cofactor.

References:
PMID 3027100, PMID 3755721, PMID 3015943, PMID 1721057, PMID 16682971, PMID 16141072